Transport, extracellular in Salmonella enterica enterica sv Typhimurium LT2 (part 2 of 2)
Subsystem of AGORA 1.03 Salmonella enterica enterica sv Typhimurium LT2, a genome-scale metabolic model of Salmonella enterica enterica sv Typhimurium LT2. It holds 225 reactions and 199 genes.

- ATP [cytosol] + Glycylproline [extracellular space] + H2O [cytosol] → ADP [cytosol] + Glycylproline [cytosol] + H+ [cytosol] + phosphate [cytosol]. Glycyl-L-proline transport via ABC system, encoded by (99287.1.peg.1687 and 99287.1.peg.1688 and 99287.1.peg.1689 and 99287.1.peg.1691) or 99287.1.peg.2143 or 99287.1.peg.3508 or 99287.1.peg.3733 or 99287.1.peg.441.
- ATP [cytosol] + Glycyl-L-tyrosine [extracellular space] + H2O [cytosol] → ADP [cytosol] + Glycyl-L-tyrosine [cytosol] + H+ [cytosol] + phosphate [cytosol]. Glycyl-L-tyrosine transport via ABC system, encoded by (99287.1.peg.1687 and 99287.1.peg.1688 and 99287.1.peg.1689 and 99287.1.peg.1691) or 99287.1.peg.2143 or 99287.1.peg.3508 or 99287.1.peg.3733 or 99287.1.peg.441.
- Glycine [extracellular space] + H+ [extracellular space] ⇌ Glycine [cytosol] + H+ [cytosol]. Glycine Reversible Transport via Proton Symport, encoded by 99287.1.peg.4232 or 99287.1.peg.6.
- Guanosine [extracellular space] + H+ [extracellular space] ⇌ Guanosine [cytosol] + H+ [cytosol]. Guanosine Transport in via Proton Symport Reversible, encoded by 99287.1.peg.3005.
- H2O [extracellular space] ⇌ H2O [cytosol]. H2O Transport via Diffusion, no gene assigned.
- Hydrogen sulfide [extracellular space] ⇌ Hydrogen sulfide [cytosol]. h2s transport (diffusion), no gene assigned.
- Hydrogen [cytosol] ⇌ Hydrogen [extracellular space]. hydrogen transport, no gene assigned.
- H+ [extracellular space] + Hexadecanoate (n-C16:0) [extracellular space] → H+ [cytosol] + Hexadecanoate (n-C16:0) [cytosol]. Hexadecanoate transport via proton symport, encoded by 99287.1.peg.2314.
- Hexadecanoate (n-C16:0) [extracellular space] ⇌ Hexadecanoate (n-C16:0) [cytosol]. Fatty Acid Transport via Diffusion, no gene assigned.
- ATP [cytosol] + H2O [cytosol] + Hg2+ [cytosol] → ADP [cytosol] + H+ [cytosol] + Hg2+ [extracellular space] + phosphate [cytosol]. Mercury (Hg+2) ABC transporter, encoded by 99287.1.peg.339 or 99287.1.peg.3453 or 99287.1.peg.483.
- ATP [cytosol] + H2O [cytosol] + L-histidine [extracellular space] → ADP [cytosol] + H+ [cytosol] + L-histidine [cytosol] + phosphate [cytosol]. L-histidine transport via ABC system (EC 3.6.3.21), encoded by 99287.1.peg.2274 and 99287.1.peg.2275 and 99287.1.peg.2276 and 99287.1.peg.2277.
- H+ [extracellular space] + L-histidine [extracellular space] ⇌ H+ [cytosol] + L-histidine [cytosol]. L-histidine reversible transport via proton symport, no gene assigned.
- Hypoxanthine [extracellular space] → Hypoxanthine [cytosol]. Hypoxanthine transport irreversible, encoded by 99287.1.peg.3724.
- H+ [extracellular space] + L-Idonate [extracellular space] ⇌ H+ [cytosol] + L-Idonate [cytosol]. L-idonate transport via proton symport, reversible (EC 3.6.3), encoded by 99287.1.peg.4310.
- ATP [cytosol] + H2O [cytosol] + L-isoleucine [extracellular space] → ADP [cytosol] + H+ [cytosol] + L-isoleucine [cytosol] + phosphate [cytosol]. L-isoleucine transport via ABC system, encoded by 99287.1.peg.3437 and 99287.1.peg.3438 and 99287.1.peg.3439 and 99287.1.peg.3440 and 99287.1.peg.3444.
- H+ [extracellular space] + L-isoleucine [extracellular space] ⇌ H+ [cytosol] + L-isoleucine [cytosol]. L-isoleucine reversible transport via proton symport, encoded by 99287.1.peg.385.
- H+ [extracellular space] + myo-inositol [extracellular space] ⇌ H+ [cytosol] + myo-inositol [cytosol]. Transport of Inositol via Proton Symport, encoded by 99287.1.peg.4252 and 99287.1.peg.4253.
- H+ [extracellular space] + Inosine [extracellular space] ⇌ H+ [cytosol] + Inosine [cytosol]. Inosine Transport in via Proton Symport, Reversible, encoded by 99287.1.peg.2331 or 99287.1.peg.3005.
- ATP [cytosol] + H2O [cytosol] + L-leucine [extracellular space] → ADP [cytosol] + H+ [cytosol] + L-leucine [cytosol] + phosphate [cytosol]. L-leucine transport via ABC system, encoded by 99287.1.peg.3437 and 99287.1.peg.3438 and 99287.1.peg.3439 and 99287.1.peg.3440 and 99287.1.peg.3441 and 99287.1.peg.3444.
- H+ [extracellular space] + L-leucine [extracellular space] ⇌ H+ [cytosol] + L-leucine [cytosol]. L-leucine reversible transport via proton symport, encoded by 99287.1.peg.385.
- H+ [extracellular space] + (S)-lactate [extracellular space] ⇌ H+ [cytosol] + (S)-lactate [cytosol]. L-Lactate Reversible Transport via Proton Symport, encoded by 99287.1.peg.3568.
- ATP [cytosol] + H2O [cytosol] + Maltohexaose [extracellular space] → ADP [cytosol] + H+ [cytosol] + Maltohexaose [cytosol] + phosphate [cytosol]. maltohexaose transport via ABC system, encoded by 99287.1.peg.4065 and 99287.1.peg.4066 and 99287.1.peg.4067 and 99287.1.peg.4068 and 99287.1.peg.4069.
- ATP [cytosol] + H2O [cytosol] + maltotriose [extracellular space] → ADP [cytosol] + H+ [cytosol] + maltotriose [cytosol] + phosphate [cytosol]. Maltotriose transport via ABC system (EC 3.6.3), encoded by 99287.1.peg.4065 and 99287.1.peg.4066 and 99287.1.peg.4067 and 99287.1.peg.4068 and 99287.1.peg.4069.
- ATP [cytosol] + H2O [cytosol] + Maltose [extracellular space] → ADP [cytosol] + H+ [cytosol] + Maltose [cytosol] + phosphate [cytosol]. maltose transport via ABC system (EC 3.6.3.19), encoded by 99287.1.peg.4065 and 99287.1.peg.4066 and 99287.1.peg.4067 and 99287.1.peg.4068 and 99287.1.peg.4069.
- Maltose [extracellular space] + Phosphoenolpyruvate [cytosol] → Maltose 6-phosphate [cytosol] + pyruvate [cytosol]. maltose transport via PEP:Pyr PTS, encoded by 99287.1.peg.4069.
- 2 H+ [extracellular space] + (S)-malate(2-) [extracellular space] → 2 H+ [cytosol] + (S)-malate(2-) [cytosol]. Malate transport via proton symport (2 H), encoded by 99287.1.peg.3491.
- H+ [extracellular space] + (S)-malate(2-) [extracellular space] ⇌ H+ [cytosol] + (S)-malate(2-) [cytosol]. L-malate reversible transport via proton symport, no gene assigned.
- D-Mannose 6-phosphate [extracellular space] + 2 phosphate [cytosol] → D-Mannose 6-phosphate [cytosol] + 2 phosphate [extracellular space]. Mannose-6-phosphate transport via phosphate antiport, encoded by 99287.1.peg.3661.
- ATP [cytosol] + H2O [cytosol] + mannotriose (beta-1,4) [extracellular space] → ADP [cytosol] + H+ [cytosol] + mannotriose (beta-1,4) [cytosol] + phosphate [cytosol]. mannotriose transport via ABC transporter, no gene assigned.
- ATP [cytosol] + H2O [cytosol] + D-Mannose [extracellular space] → ADP [cytosol] + H+ [cytosol] + D-Mannose [cytosol] + phosphate [cytosol]. mannose transport via ABC transporter, no gene assigned.
- D-Mannose [extracellular space] + Phosphoenolpyruvate [cytosol] → D-Mannose 6-phosphate [cytosol] + pyruvate [cytosol]. D-mannose transport via PEP:Pyr PTS, encoded by (99287.1.peg.1771 and 99287.1.peg.1772 and 99287.1.peg.1773 and 99287.1.peg.2347 and 99287.1.peg.2348 and 99287.1.peg.3964) or (99287.1.peg.2347 and 99287.1.peg.2348 and 99287.1.peg.3964 and 99287.1.peg.4363 and 99287.1.peg.4364 and 99287.1.peg.4365 and 99287.1.peg.4366) or (99287.1.peg.2347 and 99287.1.peg.2348 and 99287.1.peg.3964 and 99287.1.peg.554 and 99287.1.peg.555 and 99287.1.peg.556 and 99287.1.peg.557).
- ATP [cytosol] + H2O [cytosol] + Melibiose [extracellular space] → ADP [cytosol] + H+ [cytosol] + Melibiose [cytosol] + phosphate [cytosol]. melibiose transport via ABC system (import), no gene assigned.
- H+ [extracellular space] + Melibiose [extracellular space] ⇌ H+ [cytosol] + Melibiose [cytosol]. Melibiose transport in via symport, reversible, encoded by 99287.1.peg.4137.
- ATP [cytosol] + H2O [cytosol] + L-methionyl-L-alanine [extracellular space] → ADP [cytosol] + H+ [cytosol] + L-methionyl-L-alanine [cytosol] + phosphate [cytosol]. L-methionyl-L-alanine transport via ABC system, encoded by (99287.1.peg.1687 and 99287.1.peg.1688 and 99287.1.peg.1689 and 99287.1.peg.1691) or 99287.1.peg.2143 or 99287.1.peg.3508 or 99287.1.peg.3733 or 99287.1.peg.441.
- ATP [cytosol] + H2O [cytosol] + D-Methionine [extracellular space] → ADP [cytosol] + H+ [cytosol] + D-Methionine [cytosol] + phosphate [cytosol]. D-methionine transport via ABC system, encoded by (99287.1.peg.242 and 99287.1.peg.243) or (99287.1.peg.495 and 99287.1.peg.497).
- ATP [cytosol] + H2O [cytosol] + L-Methionine Sulfoxide [extracellular space] → ADP [cytosol] + H+ [cytosol] + L-Methionine Sulfoxide [cytosol] + phosphate [cytosol]. L-methionine S-oxide transport via ABC system, encoded by (99287.1.peg.242 and 99287.1.peg.243) or (99287.1.peg.495 and 99287.1.peg.497).
- L-Methionine Sulfoxide + Reduced thioredoxin ⇌ H2O + L-methionine + Oxidized thioredoxin in the cytosol. L-methionine-S-oxide reductase, reversible, encoded by 99287.1.peg.4242.
- ATP [cytosol] + H2O [cytosol] + L-methionine-R-sulfoxide [extracellular space] → ADP [cytosol] + H+ [cytosol] + L-methionine-R-sulfoxide [cytosol] + phosphate [cytosol]. L-methionine R-oxide transport via ABC system, encoded by (99287.1.peg.242 and 99287.1.peg.243) or (99287.1.peg.495 and 99287.1.peg.497).
- ATP [cytosol] + H2O [cytosol] + L-methionine [extracellular space] → ADP [cytosol] + H+ [cytosol] + L-methionine [cytosol] + phosphate [cytosol]. L-methionine transport via ABC system, encoded by (99287.1.peg.242 and 99287.1.peg.243) or (99287.1.peg.495 and 99287.1.peg.497).
- D-Mannitol [extracellular space] + Phosphoenolpyruvate [cytosol] → D-Mannitol 1-phosphate [cytosol] + pyruvate [cytosol]. mannitol transport via PEP:Pyr PTS, encoded by (99287.1.peg.2347 and 99287.1.peg.2348 and 99287.1.peg.3561) or (99287.1.peg.2347 and 99287.1.peg.3561 and 99287.1.peg.3964).
- ATP [cytosol] + H2O [cytosol] + Mn2+ [extracellular space] → ADP [cytosol] + H+ [cytosol] + Mn2+ [cytosol] + phosphate [cytosol]. manganese transport via ABC system (EC 3.6.3.35), encoded by 99287.1.peg.2759 and 99287.1.peg.2760 and 99287.1.peg.2761 and 99287.1.peg.2762.
- H+ [extracellular space] + Mn2+ [extracellular space] → H+ [cytosol] + Mn2+ [cytosol]. manganese transport in via proton symport, encoded by 99287.1.peg.2330.
- H+ [cytosol] + Nicotinate [cytosol] ⇌ H+ [extracellular space] + Nicotinate [extracellular space]. Nicotinic acid transport by proton symport reversible, no gene assigned.
- H+ [extracellular space] + Sodium [cytosol] ⇌ H+ [cytosol] + Sodium [extracellular space]. Sodium Proton Antiporter (H:Na Is 1:1), encoded by 99287.1.peg.1505 or 99287.1.peg.40.
- Ammonium [extracellular space] ⇌ Ammonium [cytosol]. Transport of Ammonium ion, encoded by 99287.1.peg.449.
- ATP [cytosol] + H2O [cytosol] + nickel [extracellular space] → ADP [cytosol] + H+ [cytosol] + nickel [cytosol] + phosphate [cytosol]. nickel transport via ABC system (EC 3.6.3.24), encoded by 99287.1.peg.2685.
- NMN [extracellular space] → NMN [cytosol]. NMN permease, encoded by 99287.1.peg.725.
- H+ [extracellular space] + Nitrate [extracellular space] → H+ [cytosol] + Nitrate [cytosol]. nitrate transport in via proton symport, encoded by 99287.1.peg.1525 or 99287.1.peg.1706.
- O2 [extracellular space] ⇌ O2 [cytosol]. O2 Transport (Diffusion), no gene assigned.
- H+ [extracellular space] + Oxaloacetate [extracellular space] ⇌ H+ [cytosol] + Oxaloacetate [cytosol]. Oxaloacetate transport in via proton symport reversible, no gene assigned.
- H+ [extracellular space] + octadecanoate (n-C18:0) [extracellular space] → H+ [cytosol] + octadecanoate (n-C18:0) [cytosol]. Octadecanoate transport via proton symport, encoded by 99287.1.peg.2314.
- octadecanoate (n-C18:0) [extracellular space] ⇌ octadecanoate (n-C18:0) [cytosol]. Fatty Acid Transport via Diffusion, no gene assigned.
- oxalate(2-) [cytosol] → oxalate(2-) [extracellular space]. Oxalate secretion by diffusion, no gene assigned.
- ATP [cytosol] + H2O [cytosol] + Lead [cytosol] → ADP [cytosol] + H+ [cytosol] + Lead [extracellular space] + phosphate [cytosol]. Lead (Pb+2) ABC transporter, encoded by 99287.1.peg.339 or 99287.1.peg.3453 or 99287.1.peg.483.
- H+ [extracellular space] + L-phenylalanine [extracellular space] ⇌ H+ [cytosol] + L-phenylalanine [cytosol]. L-phenylalanine reversible transport via proton symport, encoded by 99287.1.peg.148 and 99287.1.peg.548.
- ATP [cytosol] + H2O [cytosol] + phosphate [extracellular space] → ADP [cytosol] + H+ [cytosol] + 2 phosphate [cytosol]. phosphate transport via ABC system (EC 3.6.3.27), encoded by 99287.1.peg.3727 and 99287.1.peg.3728 and 99287.1.peg.3729 and 99287.1.peg.3730.
- H+ [extracellular space] + phosphate [extracellular space] ⇌ H+ [cytosol] + phosphate [cytosol]. Transport of Orthophosphate, encoded by 99287.1.peg.3466.
- 3 Sodium [extracellular space] + phosphate [extracellular space] → 3 Sodium [cytosol] + phosphate [cytosol]. PIt7ir, encoded by 99287.1.peg.4027.
- Sodium [extracellular space] + (R)-Pantothenate [extracellular space] → Sodium [cytosol] + (R)-Pantothenate [cytosol]. Pantothenate sodium symporter, encoded by 99287.1.peg.3269.
- H+ [cytosol] + propionate [cytosol] ⇌ H+ [extracellular space] + propionate [extracellular space]. Propionate transport via proton symport reversible, no gene assigned.
- H+ [cytosol] + Diphosphate [cytosol] → H+ [extracellular space] + Diphosphate [extracellular space]. Diphosphate export via proton symport, encoded by 99287.1.peg.3466.
- H+ [extracellular space] + Phenylpropanoate [extracellular space] ⇌ H+ [cytosol] + Phenylpropanoate [cytosol]. 3-phenylpropionate transport via proton symport, reversible, encoded by 99287.1.peg.2468.
- ATP [cytosol] + H2O [cytosol] + Putrescine [extracellular space] → ADP [cytosol] + H+ [cytosol] + phosphate [cytosol] + Putrescine [cytosol]. Putrescine-ABC transport (EC 3.6.3.31), encoded by 99287.1.peg.1183 and 99287.1.peg.1184 and 99287.1.peg.1186 and 99287.1.peg.1187 and 99287.1.peg.841 and 99287.1.peg.842 and 99287.1.peg.843.
- H+ [extracellular space] + Putrescine [extracellular space] → H+ [cytosol] + Putrescine [cytosol]. putrescine transport in via proton symport, encoded by 99287.1.peg.673.
- Pyridoxamine [extracellular space] ⇌ Pyridoxamine [cytosol]. Transport of Pyridoxamine via Diffusion, encoded by 99287.1.peg.2540 or 99287.1.peg.4206.
- Pyridoxine [extracellular space] ⇌ Pyridoxine [cytosol]. Transport of Pyridoxine via Diffusion, encoded by 99287.1.peg.2540 or 99287.1.peg.4206.
- Pyridoxal [extracellular space] ⇌ Pyridoxal [cytosol]. Transport of Pyridoxal, encoded by 99287.1.peg.2540 or 99287.1.peg.4206.
- H+ [extracellular space] + Riboflavin [extracellular space] ⇌ H+ [cytosol] + Riboflavin [cytosol]. riboflavin transport in via proton symport reversible, no gene assigned.
- H+ [extracellular space] + L-Rhamnose [extracellular space] ⇌ H+ [cytosol] + L-Rhamnose [cytosol]. L-rhamnose transport via proton symport, encoded by 99287.1.peg.3904.
- Phosphoenolpyruvate [cytosol] + D-glucitol [extracellular space] → pyruvate [cytosol] + D-Sorbitol 6-phosphate [cytosol]. D sorbitol transport via PEPPyr PTS, encoded by (99287.1.peg.2347 and 99287.1.peg.2348 and 99287.1.peg.2730 and 99287.1.peg.2731 and 99287.1.peg.2732) or (99287.1.peg.2347 and 99287.1.peg.2730 and 99287.1.peg.2731 and 99287.1.peg.2732 and 99287.1.peg.3964).
- H+ [extracellular space] + L-serine [extracellular space] ⇌ H+ [cytosol] + L-serine [cytosol]. L-serine reversible transport via proton symport, encoded by 99287.1.peg.2866 or 99287.1.peg.3129 or 99287.1.peg.3503 or 99287.1.peg.4232.
- H+ [extracellular space] + Thymidine [extracellular space] ⇌ H+ [cytosol] + Thymidine [cytosol]. Thymidine Transport in via Proton Symport Reversible, encoded by 99287.1.peg.2331 or 99287.1.peg.3005.
- ATP [cytosol] + H2O [cytosol] + Thiamin [extracellular space] → ADP [cytosol] + H+ [cytosol] + phosphate [cytosol] + Thiamin [cytosol]. thiamine transport via ABC system, encoded by 99287.1.peg.104 and 99287.1.peg.105 and 99287.1.peg.106.
- H+ [extracellular space] + L-threonine [extracellular space] ⇌ H+ [cytosol] + L-threonine [cytosol]. L-threonine reversible transport via proton symport, encoded by 99287.1.peg.3133.
- ATP [cytosol] + H2O [cytosol] + Trehalose [extracellular space] → ADP [cytosol] + H+ [cytosol] + phosphate [cytosol] + Trehalose [cytosol]. trehalose  transport via ABC system, no gene assigned.
- H+ [extracellular space] + L-tryptophan [extracellular space] ⇌ H+ [cytosol] + L-tryptophan [cytosol]. L-tryptophan reversible transport via proton symport, encoded by 99287.1.peg.148 or 99287.1.peg.3168.
- ATP [cytosol] + H2O [cytosol] + thiosulfate(2-) [extracellular space] → ADP [cytosol] + H+ [cytosol] + phosphate [cytosol] + thiosulfate(2-) [cytosol]. thiosulfate transport via ABC system (EC 3.6.3.25), encoded by 99287.1.peg.2357 and 99287.1.peg.2360.
- H+ [extracellular space] + tetradecanoate (n-C14:0) [extracellular space] → H+ [cytosol] + tetradecanoate (n-C14:0) [cytosol]. Tetradecanoate transport via proton symport, encoded by 99287.1.peg.2314.
- tetradecanoate (n-C14:0) [extracellular space] ⇌ tetradecanoate (n-C14:0) [cytosol]. Tetradecanoate (Transport), no gene assigned.
- H+ [extracellular space] + L-tyrosine [extracellular space] ⇌ H+ [cytosol] + L-tyrosine [cytosol]. L-tyrosine reversible transport via proton symport, encoded by 99287.1.peg.148 or 99287.1.peg.1875.
- H+ [extracellular space] + uracil [extracellular space] → H+ [cytosol] + uracil [cytosol]. uracil transport in via proton symport, encoded by 99287.1.peg.2413.
- Urea [extracellular space] ⇌ Urea [cytosol]. Urea Transport via Facilitate Diffusion, no gene assigned.
- H+ [extracellular space] + Uridine [extracellular space] ⇌ H+ [cytosol] + Uridine [cytosol]. Uridine Transport in via Proton Symport Reversible, encoded by 99287.1.peg.2331 or 99287.1.peg.3005.
- ATP [cytosol] + H2O [cytosol] + L-valine [extracellular space] → ADP [cytosol] + H+ [cytosol] + phosphate [cytosol] + L-valine [cytosol]. L-valine transport via ABC system, encoded by 99287.1.peg.3437 and 99287.1.peg.3438 and 99287.1.peg.3439 and 99287.1.peg.3440 and 99287.1.peg.3444.
- H+ [extracellular space] + L-valine [extracellular space] ⇌ H+ [cytosol] + L-valine [cytosol]. L-valine reversible transport via proton symport, encoded by 99287.1.peg.385.
- H+ [extracellular space] + Xanthine [extracellular space] → H+ [cytosol] + Xanthine [cytosol]. xanthine transport in via proton symport, encoded by 99287.1.peg.3623.
- H+ [extracellular space] + xanthosine [extracellular space] ⇌ H+ [cytosol] + xanthosine [cytosol]. Xanthosine transport via proton symport (periplasm), encoded by 99287.1.peg.2338.
- ATP [cytosol] + H2O [cytosol] + aldehydo-D-xylose [extracellular space] → ADP [cytosol] + H+ [cytosol] + phosphate [cytosol] + aldehydo-D-xylose [cytosol]. D-xylose transport via ABC system, no gene assigned.
- aldehydo-D-xylose [extracellular space] ⇌ aldehydo-D-xylose [cytosol]. D-Xylose Reversible Transport, encoded by 99287.1.peg.3626 or 99287.1.peg.43.
- ATP [cytosol] + H2O [cytosol] + Zinc [extracellular space] → ADP [cytosol] + H+ [cytosol] + phosphate [cytosol] + Zinc [cytosol]. zinc transport via ABC system (EC 3.6.3.5), encoded by 99287.1.peg.1831 and 99287.1.peg.1832 and 99287.1.peg.1833.
- L-glutamate(1-) [extracellular space] + Sodium [extracellular space] → L-glutamate(1-) [cytosol] + Sodium [cytosol]. Major Facilitator (Mfs) Tcdb:2.A.18.6.3, encoded by 99287.1.peg.3622.
- Chloride [extracellular space] ⇌ Chloride [cytosol]. Major Facilitator(MFS) TCDB:2.A.1.14.6, encoded by 99287.1.peg.2326.
- L-aspartate(1-) [extracellular space] + ATP [cytosol] + H2O [cytosol] → ADP [cytosol] + L-aspartate(1-) [cytosol] + H+ [cytosol] + phosphate [cytosol]. L-aspartate transport via ABC system (EC 3.6.3.21), encoded by 99287.1.peg.642 and 99287.1.peg.643 and 99287.1.peg.644 and 99287.1.peg.645.
- L-aspartate(1-) [extracellular space] + 2 H+ [extracellular space] ⇌ L-aspartate(1-) [cytosol] + 2 H+ [cytosol]. Aspartate transport via proton symport (2 H), encoded by 99287.1.peg.3491.
- L-aspartate(1-) [cytosol] → L-aspartate(1-) [extracellular space]. Diffusion of Aspartate into Blood, encoded by 99287.1.peg.4121.
- L-aspartate(1-) [extracellular space] + 3 H+ [extracellular space] → L-aspartate(1-) [cytosol] + 3 H+ [cytosol]. L-asparate transport via proton symport (3 H), encoded by 99287.1.peg.4139 and 99287.1.peg.4162.
- ATP [cytosol] + Cu2+ [extracellular space] + H2O [cytosol] → ADP [cytosol] + Cu2+ [cytosol] + H+ [cytosol] + phosphate [cytosol]. Copper transport via ABC system (EC 3.6.3.4), encoded by 99287.1.peg.339 or 99287.1.peg.3453 or 99287.1.peg.483.
- ATP [cytosol] + Cu2+ [cytosol] + H2O [cytosol] → ADP [cytosol] + Cu2+ [extracellular space] + H+ [cytosol] + phosphate [cytosol]. Copper export via ATPase (EC 3.6.3, 3.6.3.4), encoded by 99287.1.peg.339 or 99287.1.peg.3453 or 99287.1.peg.483.
- Fumarate [cytosol] ⇌ Fumarate [extracellular space]. Fumarate transport via diffusion, no gene assigned.
- Fumarate [extracellular space] + 2 H+ [extracellular space] → Fumarate [cytosol] + 2 H+ [cytosol]. Fumarate transport via proton symport (2 H), encoded by 99287.1.peg.3491.
- ATP [cytosol] + H2O [cytosol] + potassium [extracellular space] → ADP [cytosol] + H+ [extracellular space] + potassium [cytosol] + phosphate [cytosol]. H+/K+ Gastric/Non-Gastric P-ATPase And ABC ATPase (EC 3.6.3.10, 3.6.3.12), encoded by 99287.1.peg.677 and 99287.1.peg.678 and 99287.1.peg.679.
- potassium [extracellular space] ⇌ potassium [cytosol]. potassium transport via uniport reversible (facilitated diffusion), encoded by 99287.1.peg.4184 or 99287.1.peg.463 or 99287.1.peg.791.
- H+ [extracellular space] + potassium [cytosol] → H+ [cytosol] + potassium [extracellular space]. potassium proton antiporter irreversible, encoded by 99287.1.peg.3290 or 99287.1.peg.3845.
- ATP [cytosol] + H2O [cytosol] + magnesium [extracellular space] → ADP [cytosol] + H+ [cytosol] + magnesium [cytosol] + phosphate [cytosol]. magnesium transport via ABC system (EC 3.6.3.2), no gene assigned.
- magnesium [cytosol] ⇌ magnesium [extracellular space]. magnesium transport in/out via permease (no H+), encoded by 99287.1.peg.3811.
- H+ [extracellular space] + Nitrite [extracellular space] → H+ [cytosol] + Nitrite [cytosol]. nitrite transport in via proton symport, irreversible, encoded by 99287.1.peg.1525 or 99287.1.peg.1706.
- Nitrite [cytosol] + Nitrate [extracellular space] → Nitrite [extracellular space] + Nitrate [cytosol]. nitrate transport in via nitrite antiport, encoded by STM1765 or STM1576.
- ATP [cytosol] + H2O [cytosol] + L-proline [extracellular space] → ADP [cytosol] + H+ [cytosol] + phosphate [cytosol] + L-proline [cytosol]. L-proline transport via ABC system, encoded by 99287.1.peg.2712 and 99287.1.peg.2714.
- H+ [extracellular space] + L-proline [extracellular space] ⇌ H+ [cytosol] + L-proline [cytosol]. L-Proline Reversible Transport via Proton Symport, encoded by 99287.1.peg.4128.
- L-proline [cytosol] → L-proline [extracellular space]. L-proline export via diffusion, encoded by 99287.1.peg.4128.
- Sodium [extracellular space] + L-proline [extracellular space] → Sodium [cytosol] + L-proline [cytosol]. Na+/Proline-L Symporter, encoded by 99287.1.peg.1089.
- ATP [cytosol] + H2O [cytosol] + D-ribose [cytosol] → ADP [cytosol] + H+ [cytosol] + phosphate [cytosol] + D-ribose [extracellular space]. D-ribose transport out via ABC system, encoded by 99287.1.peg.3754 and 99287.1.peg.3755 and 99287.1.peg.3756 and 99287.1.peg.3757.
- ATP [cytosol] + H2O [cytosol] + D-ribose [extracellular space] → ADP [cytosol] + H+ [cytosol] + phosphate [cytosol] + D-ribose [cytosol]. D-ribose transport via ABC system (EC 3.6.3.17), encoded by 99287.1.peg.3754 and 99287.1.peg.3755 and 99287.1.peg.3756 and 99287.1.peg.3757.
- H+ [extracellular space] + sulfate [extracellular space] ⇌ H+ [cytosol] + sulfate [cytosol]. sulfate transport in via proton symport, no gene assigned.
- ATP [cytosol] + H2O [cytosol] + sulfate [cytosol] → ADP [cytosol] + H+ [cytosol] + phosphate [cytosol] + sulfate [extracellular space]. Active Transport, encoded by 99287.1.peg.2345 or (99287.1.peg.2357 and 99287.1.peg.2358 and 99287.1.peg.2359 and 99287.1.peg.2360).
- ATP [cytosol] + H2O [cytosol] + Spermidine [extracellular space] → ADP [cytosol] + H+ [cytosol] + phosphate [cytosol] + Spermidine [cytosol]. spermidine transport via ABC system (EC 3.6.3.31), encoded by 99287.1.peg.1183 and 99287.1.peg.1184 and 99287.1.peg.1186 and 99287.1.peg.1187 and 99287.1.peg.841 and 99287.1.peg.842 and 99287.1.peg.843.
- Spermidine [cytosol] → Spermidine [extracellular space]. spermidine excretion (cytosol to extracellular), no gene assigned.